A KEGG organism pathway
Organism: Alteromonas sp. BL110 (Prokaryotes > Bacteria > other Gammaproteobacteria > Alteromonas)
The steps and any description are KEGG's general ones. This genome's genes are matched to them by orthology.
Only part of this genome's gene assignments is listed here.

## Interactions and regulation (reference wiring, genes placed by orthology)
* Nitrogen is linked to ptsN (relation type not given).

## Genes
* ptsN (D1814_03985): nitrogen PTS system EIIA component [K02806; EC 2.7.1.-]

Name of this pathway: Phosphotransferase system (PTS) - Alteromonas sp. BL110
KEGG pathway alta02060
Class: Environmental Information Processing > Membrane transport
